Biosynthesis of nucleotide sugars - Embleya australiensis MST-111070
KEGG pathway eaus01250
Organism: Embleya australiensis MST-111070
Genes are placed on KEGG's reference pathway by orthology. The organism may not use every step.
Only part of this genome's gene assignments is listed here.
Class: Pathway map

Reactions
- alpha-D-Glucosamine 1-phosphate => N-Acetyl-alpha-D-glucosamine 1-phosphate. Acetyl-CoA + alpha-D-Glucosamine 1-phosphate <=> CoA + N-Acetyl-alpha-D-glucosamine 1-phosphate (R05332, EC 2.3.1.157). Catalysed by bifunctional UDP-N-acetylglucosamine pyrophosphorylase / glucosamine-1-phosphate N-acetyltransferase: glmU (ACMXN5_20340).
- N-Acetyl-alpha-D-glucosamine 1-phosphate => UDP-N-acetyl-alpha-D-glucosamine. UTP + N-Acetyl-alpha-D-glucosamine 1-phosphate <=> Diphosphate + UDP-N-acetyl-alpha-D-glucosamine (R00416, EC 2.7.7.23). Catalysed by bifunctional UDP-N-acetylglucosamine pyrophosphorylase / glucosamine-1-phosphate N-acetyltransferase: glmU.
